Prevotella_bergensis_DSM_17361_SEED_model (Waschina/gapseqEval): genome-scale metabolic model of Hallella bergensis DSM 17361
File GCF_000160535_1.sbml in the GitHub repository Waschina/gapseqEval.

The model has 1028 reactions, 1148 metabolites and 483 genes. Metabolites by compartment: cytosol_0 1006, extracellular_0 142.
The model file names no subsystems; reactions are grouped by the subsystem or pathway that their identifiers have in BiGG, VMH, KEGG or MetaCyc, so a group may be only a fragment of its pathway.

Subsystems (reactions, genes):
- Reactions with no subsystem: 275, 195
- Transport: 75, 41
- Exchange and demand reactions: 74, 0
- Purine metabolism: 52, 33
- Pyrimidine metabolism: 42, 32
- Porphyrin and chlorophyll metabolism: 30, 10
- Fatty acid biosynthesis: 21, 9
- Arginine and proline metabolism: 18, 13
- Lipopolysaccharide biosynthesis: 18, 13
- Glycolysis / Gluconeogenesis: 17, 19
- Pentose and glucuronate interconversions: 16, 17
- Amino sugar and nucleotide sugar metabolism: 15, 15
- Terpenoid backbone biosynthesis: 14, 9
- Nicotinate and nicotinamide metabolism: 14, 14
- Glycine, serine and threonine metabolism: 14, 17
- Ubiquinone and other terpenoid-quinone biosynthesis: 14, 8
- Starch and sucrose metabolism: 12, 22
- Galactose metabolism: 12, 11
- Histidine metabolism: 12, 8
- Folate biosynthesis: 11, 8
- Fructose and mannose metabolism: 11, 12
- Phenylalanine, tyrosine and tryptophan biosynthesis: 11, 10
- Pentose phosphate pathway: 11, 11
- Cysteine and methionine metabolism: 10, 7
- Pantothenate and CoA biosynthesis: 10, 10
- Alanine, aspartate and glutamate metabolism: 10, 12
- One carbon pool by folate: 9, 5
- Citrate cycle (TCA cycle): 8, 8
- Riboflavin metabolism: 8, 6
- Valine, leucine and isoleucine biosynthesis: 7, 5
- Peptidoglycan biosynthesis: 6, 4
- Glycerophospholipid metabolism: 6, 6
- Vitamin B6 metabolism: 6, 4
- Thiamine metabolism: 6, 8
- Streptomycin biosynthesis: 5, 6
- Propanoate metabolism: 5, 5
- Naphthalene degradation: 5, 1
- Lysine biosynthesis: 5, 2
- Glyoxylate and dicarboxylate metabolism: 5, 5
- Sphingolipid metabolism: 4, 17
- Methane metabolism: 4, 7
- Primary bile acid biosynthesis: 4, 1
- Ascorbate and aldarate metabolism: 4, 4
- Atrazine degradation: 4, 2
- D-Glutamine and D-glutamate metabolism: 4, 2
- Valine, leucine and isoleucine degradation: 4, 2
- Pyruvate metabolism: 4, 4
- beta-Alanine metabolism: 4, 3
- Glutathione metabolism: 4, 5
- Geraniol degradation: 3, 1
- Retinol metabolism: 3, 1
- Carbon fixation in photosynthetic organisms: 3, 3
- Aminobenzoate degradation: 3, 4
- Butanoate metabolism: 3, 4
- Tryptophan metabolism: 3, 2
- Limonene and pinene degradation: 2, 1
- glycerol-3-phosphate to cytochrome bo oxidase electron transfer: 2, 2
- Phenylalanine metabolism: 2, 3
- Taurine and hypotaurine metabolism: 2, 2
- Steroid biosynthesis: 2, 1
- Arachidonic acid metabolism: 2, 2
- Ether lipid metabolism: 2, 1
- Cyanoamino acid metabolism: 2, 2
- superpathway of chorismate metabolism: 2, 1
- Polycyclic aromatic hydrocarbon degradation: 2, 1
- Lysine degradation: 2, 1
- sophoraflavanone G biosynthesis: 2, 3
- Inositol phosphate metabolism: 2, 2
- D-Alanine metabolism: 2, 1
- Zeatin biosynthesis: 2, 1
- long-chain fatty acid activation: 2, 2
- Drug metabolism - other enzymes: 2, 2
- Lipid A-core biosynthesis (E. coli K-12): 2, 0
- Caffeine metabolism: 2, 0
- S-adenosyl-L-methionine cycle I: 1, 1
- superpathway of purines degradation in plants: 1, 1
- superpathway of (Kdo)2-lipid A biosynthesis: 1, 1
- Phosphonate and phosphinate metabolism: 1, 1
- 2-deoxy-D-glucose 6-phosphate degradation: 1, 1
- pyruvate fermentation to opines: 1, 1
- citrate lyase activation: 1, 1
- Clavulanic acid biosynthesis: 1, 1
- 1,3-propanediol biosynthesis (engineered): 1, 2
- succinoglycan biosynthesis: 1, 1
- Indole alkaloid biosynthesis: 1, 1
- rubber biosynthesis: 1, 1
- Polyketide sugar unit biosynthesis: 1, 1
- heterolactic fermentation: 1, 1
- superpathway of phospholipid biosynthesis II (plants): 1, 1
- ATP biosynthesis: 1, 5
- Caprolactam degradation: 1, 1
- lactose degradation II: 1, 9
- aerobic respiration I (cytochrome c): 1, 2
- L-lysine biosynthesis V: 1, 1
- Sesquiterpenoid and triterpenoid biosynthesis: 1, 1
- Carbon fixation pathways in prokaryotes: 1, 2
- Styrene degradation: 1, 1
- trehalose biosynthesis I: 1, 1
- sedoheptulose bisphosphate bypass: 1, 3
- Glycosphingolipid biosynthesis - ganglio series: 1, 9
- pentose phosphate pathway (oxidative branch) I: 1, 1
- 2'-deoxymugineic acid phytosiderophore biosynthesis: 1, 1
- L-leucine degradation I: 1, 0
- L-isoleucine degradation I: 1, 0
- Sulfur metabolism: 1, 0
- Tyrosine metabolism: 1, 0

Biomass reaction GramNegativeBiomass auto biomass: 0.00309647 Riboflavin + 0.010648 Diisoheptadecanoylphosphatidylethanolamine + 0.00309647 Siroheme + 0.352233 L-Valine + 0.00309647 Menaquinone 8 + 0.010648 Diisoheptadecanoylphosphatidylglycerol + 0.135407 GTP + RNA transcription + 0.0908319 UTP + 0.00309647 Zn2+ + 0.00309647 Tetrahydrofolate + 0.0792636 L-Histidine + 0.200831 L-Aspartate + 0.00309647 S-Adenosyl-L-methionine + 0.00309647 Cu2+ + 0.0761465 L-Cysteine + 0.0167901 TTP + 0.00309647 FAD + 0.219088 L-Glutamine + 0.00309647 TPP + 0.0472019 L-Tryptophan + 35.5403 H2O + 0.00309647 Ca2+ + 0.010648 Isoheptadecanoylcardiolipin (B. subtilis) + 0.00309647 K+ + 0.0250106 core oligosaccharide lipid A + 0.00309647 Heme + 0.00309647 Mg + 0.285438 L-Lysine + 0.00309647 fe3 + Protein biosynthesis + 0.00309647 NAD + 0.00309647 Co2+ + 0.010648 Dianteisoheptadecanoylphosphatidylglycerol + 0.0250106 Bactoprenyl diphosphate + 0.184355 L-Proline + 0.010648 Anteisoheptadecanoylcardiolipin (B. subtilis) + 0.010648 Stearoylcardiolipin (B. subtilis) + 0.00309647 Ubiquinone-8 + 0.241799 L-Isoleucine + 0.00309647 10-Formyltetrahydrofolate + 0.00309647 Spermidine + 0.427934 L-Alanine + 0.127801 L-Methionine + 0.0841036 CTP + 0.0152521 dGTP + 0.00309647 ACP + 0.0250106 Peptidoglycan polymer (n subunits) + 0.179456 L-Serine + 0.154519 L-Phenylalanine + 0.00309647 GSH + 0.00309647 2-Demethylmenaquinone 8 + 0.00309647 Calomide + 0.00309647 5-Methyltetrahydrofolate + 0.010648 Phosphatidylglycerol dioctadecanoyl + 0.010648 Dianteisoheptadecanoylphosphatidylethanolamine + DNA replication + 0.0167901 dATP + 0.00309647 Putrescine + 0.00309647 Sulfate + 0.246697 L-Arginine + 0.50987 Glycine + 0.211073 L-Threonine + 0.219088 L-Glutamate + 0.00309647 Pyridoxal phosphate + 0.120677 L-Tyrosine + 0.00309647 CoA + 0.00309647 NADP + 0.00309647 Cl- + 0.375389 L-Leucine + 0.0152521 dCTP + 0.200831 L-Asparagine + 40.1102 ATP + 0.00309647 Mn2+ + 0.00309647 Fe2+ + 0.010648 phosphatidylethanolamine dioctadecanoyl => 0.00309647 Cobinamide + 40 H+ + 0.00309647 apo-ACP + 40 ADP + 0.484602 PPi + 39.9969 Phosphate + 0.0250106 Peptidoglycan polymer (n-1 subunits) + 0.00309647 Dimethylbenzimidazole + Biomass